Sulfur metabolism in an organism or community that the file does not name
Subsystem of bin30.mdl (vicru93/Community-scale-metabolic-modelling-in-AD), a genome-scale metabolic model of an organism or community that the file does not name. It holds 3 reactions and 7 genes.
The model file names no subsystems; reactions are grouped by the subsystem or pathway that their identifiers have in BiGG, VMH, KEGG or MetaCyc, so a group may be only a fragment of its pathway.

reaction | equation | compartment | EC | gene rule | PMID
thiosulfate:cyanide sulfurtranserase | HCN + H2S2O3 <=> H+ + Sulfite + Thiocyanate | cytosol | 2.8.1.1 | bin30.fa_assembly.RAST.CDS.1352_mRNA and bin30.fa_assembly.RAST.CDS.671 and bin30.fa_assembly.RAST.CDS.671_mRNA and bin30.fa_assembly.RAST.CDS.1352 | -
Hydrogen-sulfide:ferredoxin oxidoreductase | 6 H+ + Sulfite + 6 Reducedferredoxin => 3 H2O + H2S + 6 Oxidizedferredoxin | cytosol | 1.8.7.1 | bin30.fa_assembly.RAST.CDS.2101 and bin30.fa_assembly.RAST.CDS.2101_mRNA | -
adenosine 3',5'-bisphosphate,sulfite:oxidized-thioredoxin oxidoreductase (3'-phosphoadenosine-5'-phosphosulfate -forming) | 3-phosphoadenylylsulfate + trdrd => Adenosine 3-5-bisphosphate + H+ + Sulfite + trdox | cytosol | 1.8.4.8 | bin30.fa_assembly.RAST.CDS.2139 | -